Chondroitin / heparan sulfate biosynthesis in Homo sapiens
Subsystem of ecModel_batch (SysBioChalmers/EnzymeConstrained_humanModels), a genome-scale metabolic model of Homo sapiens. It holds 102 reactions and 25 genes.

reaction | equation | compartment | EC | gene rule | PMID
HMR_7200No1: (No1) | [protein]-L-serine [endoplasmic reticulum] + UDP-xylose [endoplasmic reticulum] + 0.0076523 prot_Q9H1B5 [extracellular] -> H+ [endoplasmic reticulum] + UDP [endoplasmic reticulum] + Xyl-L-Ser-[protein] [endoplasmic reticulum] | several | - | XYLT2 | -
HMR_7202No1: (No1) | UDP-galactose [Golgi apparatus] + Xyl-L-Ser-[protein] [Golgi apparatus] + 5.4616e-08 prot_Q9UBV7 [extracellular] -> Gal-Xyl-L-Ser-[protein] [Golgi apparatus] + H+ [Golgi apparatus] + UDP [Golgi apparatus] | several | - | B4GALT7 | -
HMR_7203No1: (No1) | Gal-Xyl-L-Ser-[protein] [Golgi apparatus] + UDP-galactose [Golgi apparatus] + 5.4616e-08 prot_Q96L58 [extracellular] -> Gal2-Xyl-L-Ser-[protein] [Golgi apparatus] + H+ [Golgi apparatus] + UDP [Golgi apparatus] | several | - | B3GALT6 | -
HMR_7205No1: (No1) | Gal2-Xyl-L-Ser-[protein] [Golgi apparatus] + UDP-glucuronate [Golgi apparatus] + 0.00013072 prot_O94766 [extracellular] -> 3-beta-D-glucuronosyl-3-beta-D-galactosyl-4-beta-D-galactosyl-O-beta-D-xylosylprotein [Golgi apparatus] + H+ [Golgi apparatus] + UDP [Golgi apparatus] | several | - | B3GAT3 | -
HMR_7206No1: (No1) | 3-beta-D-glucuronosyl-3-beta-D-galactosyl-4-beta-D-galactosyl-O-beta-D-xylosylprotein [Golgi apparatus] + UDP-N-acetyl-D-galactosamine [Golgi apparatus] + 8.0051e-05 prot_Q8N6G5 [extracellular] -> chondroitin sulfate precursor (GalNAc-GlcA-(Gal)2-Xyl-L-Ser (protein)) [Golgi apparatus] + H+ [Golgi apparatus] + UDP [Golgi apparatus] | several | - | CSGALNACT2 | -
arm_HMR_7491: (arm) | chondroitin sulfate precursor (GalNAc-GlcA-(Gal)2-Xyl-L-Ser (protein)) + 2 PAPS -> pmet_HMR_7491 | Golgi apparatus | - | CHST12 or CHST14 or CHST11 | -
HMR_7491No1: (No1) | pmet_HMR_7491 [Golgi apparatus] + 55.5556 prot_Q9NRB3 [extracellular] -> chondroitin sulfate A (GalNAc4S-GlcA), B (IdoA2S-GalNAc4S), and E (GalNAc4,6diS-GlcA), precursor 1 [Golgi apparatus] + 2 H+ [Golgi apparatus] + 2 PAP [Golgi apparatus] | several | - | CHST12 | -
HMR_7492No1: (No1) | chondroitin sulfate A (GalNAc4S-GlcA), B (IdoA2S-GalNAc4S), and E (GalNAc4,6diS-GlcA), precursor 1 [Golgi apparatus] + 2 PAPS [Golgi apparatus] + 1.0769 prot_Q9NS84 [extracellular] -> chondroitin sulfate E (GalNAc4,6diS-GlcA), precursor 2 [Golgi apparatus] + 2 H+ [Golgi apparatus] + 2 PAP [Golgi apparatus] | several | - | CHST7 | -
arm_HMR_7493: (arm) | chondroitin sulfate E (GalNAc4,6diS-GlcA), precursor 2 + UDP-glucuronate -> pmet_HMR_7493 | Golgi apparatus | - | CHPF2 or CHPF or CHSY1 | -
HMR_7493No1: (No1) | pmet_HMR_7493 [Golgi apparatus] + 5.0875e-08 prot_Q9P2E5 [extracellular] -> chondroitin sulfate E (GalNAc4,6diS-GlcA), precursor 3 [Golgi apparatus] + H+ [Golgi apparatus] + UDP [Golgi apparatus] | several | - | CHPF2 | -
arm_HMR_7494: (arm) | chondroitin sulfate E (GalNAc4,6diS-GlcA), precursor 3 + UDP-N-acetylglucosamine -> pmet_HMR_7494 | Golgi apparatus | - | CHPF or CHSY1 or CSGALNACT2 | -
HMR_7494No1: (No1) | 0.002451 prot_Q8IZ52 [extracellular] + pmet_HMR_7494 [Golgi apparatus] -> chondroitin sulfate E (GalNAc4,6diS-GlcA), precursor 4 [Golgi apparatus] + H+ [Golgi apparatus] + UDP [Golgi apparatus] | several | - | CHPF | -
arm_HMR_7551: (arm) | chondroitin sulfate E (GalNAc4,6diS-GlcA), precursor 4 + PAPS -> pmet_HMR_7551 | Golgi apparatus | - | CHST12 or CHST14 or CHST11 | -
HMR_7551No1: (No1) | 55.5556 prot_Q9NRB3 [extracellular] + pmet_HMR_7551 [Golgi apparatus] -> chondroitin sulfate E (GalNAc4,6diS-GlcA), precursor 5a [Golgi apparatus] + H+ [Golgi apparatus] + PAP [Golgi apparatus] | several | - | CHST12 | -
HMR_7553No1: (No1) | chondroitin sulfate E (GalNAc4,6diS-GlcA), precursor 5a [Golgi apparatus] + PAPS [Golgi apparatus] + 1.0769 prot_Q9NS84 [extracellular] -> chondroitin sulfate E (GalNAc4,6diS-GlcA) proteoglycan [Golgi apparatus] + H+ [Golgi apparatus] + PAP [Golgi apparatus] | several | - | CHST7 | -
HMR_7551No2: (No2) | 0.00053419 prot_Q8NCH0 [extracellular] + pmet_HMR_7551 [Golgi apparatus] -> chondroitin sulfate E (GalNAc4,6diS-GlcA), precursor 5a [Golgi apparatus] + H+ [Golgi apparatus] + PAP [Golgi apparatus] | several | - | CHST14 | -
HMR_7551No3: (No3) | 55.5556 prot_Q9NPF2 [extracellular] + pmet_HMR_7551 [Golgi apparatus] -> chondroitin sulfate E (GalNAc4,6diS-GlcA), precursor 5a [Golgi apparatus] + H+ [Golgi apparatus] + PAP [Golgi apparatus] | several | - | CHST11 | -
arm_HMR_7552: (arm) | chondroitin sulfate E (GalNAc4,6diS-GlcA), precursor 4 + PAPS -> pmet_HMR_7552 | Golgi apparatus | - | CHST3 or CHST7 or CHST15 | -
HMR_7552No1: (No1) | 1.0769 prot_Q7LGC8 [extracellular] + pmet_HMR_7552 [Golgi apparatus] -> chondroitin sulfate E (GalNAc4,6diS-GlcA), precursor 5b [Golgi apparatus] + H+ [Golgi apparatus] + PAP [Golgi apparatus] | several | - | CHST3 | -
HMR_7552No2: (No2) | 1.0769 prot_Q9NS84 [extracellular] + pmet_HMR_7552 [Golgi apparatus] -> chondroitin sulfate E (GalNAc4,6diS-GlcA), precursor 5b [Golgi apparatus] + H+ [Golgi apparatus] + PAP [Golgi apparatus] | several | - | CHST7 | -
HMR_7552No3: (No3) | 0.00053419 prot_Q7LFX5 [extracellular] + pmet_HMR_7552 [Golgi apparatus] -> chondroitin sulfate E (GalNAc4,6diS-GlcA), precursor 5b [Golgi apparatus] + H+ [Golgi apparatus] + PAP [Golgi apparatus] | several | - | CHST15 | -
HMR_7494No2: (No2) | 0.002451 prot_Q86X52 [extracellular] + pmet_HMR_7494 [Golgi apparatus] -> chondroitin sulfate E (GalNAc4,6diS-GlcA), precursor 4 [Golgi apparatus] + H+ [Golgi apparatus] + UDP [Golgi apparatus] | several | - | CHSY1 | -
HMR_7494No3: (No3) | 0.00029869 prot_Q8N6G5 [extracellular] + pmet_HMR_7494 [Golgi apparatus] -> chondroitin sulfate E (GalNAc4,6diS-GlcA), precursor 4 [Golgi apparatus] + H+ [Golgi apparatus] + UDP [Golgi apparatus] | several | - | CSGALNACT2 | -
HMR_7493No2: (No2) | pmet_HMR_7493 [Golgi apparatus] + 0.002451 prot_Q8IZ52 [extracellular] -> chondroitin sulfate E (GalNAc4,6diS-GlcA), precursor 3 [Golgi apparatus] + H+ [Golgi apparatus] + UDP [Golgi apparatus] | several | - | CHPF | -
HMR_7493No3: (No3) | pmet_HMR_7493 [Golgi apparatus] + 0.002451 prot_Q86X52 [extracellular] -> chondroitin sulfate E (GalNAc4,6diS-GlcA), precursor 3 [Golgi apparatus] + H+ [Golgi apparatus] + UDP [Golgi apparatus] | several | - | CHSY1 | -
arm_HMR_7495: (arm) | chondroitin sulfate A (GalNAc4S-GlcA), B (IdoA2S-GalNAc4S), and E (GalNAc4,6diS-GlcA), precursor 1 + UDP-glucuronate -> pmet_HMR_7495 | Golgi apparatus | - | CHPF2 or CHPF or CHSY1 | -
HMR_7495No1: (No1) | 5.0875e-08 prot_Q9P2E5 [extracellular] + pmet_HMR_7495 [Golgi apparatus] -> chondroitin sulfate A (GalNAc4S-GlcA) and B (IdoA2S-GalNAc4S), precursor 2 [Golgi apparatus] + H+ [Golgi apparatus] + UDP [Golgi apparatus] | several | - | CHPF2 | -
arm_HMR_7496: (arm) | chondroitin sulfate A (GalNAc4S-GlcA) and B (IdoA2S-GalNAc4S), precursor 2 + UDP-N-acetylglucosamine -> pmet_HMR_7496 | Golgi apparatus | - | CHPF or CHSY1 or CSGALNACT2 | -
HMR_7496No1: (No1) | 0.002451 prot_Q8IZ52 [extracellular] + pmet_HMR_7496 [Golgi apparatus] -> chondroitin sulfate A (GalNAc4S-GlcA) and B (IdoA2S-GalNAc4S), precursor 3 [Golgi apparatus] + H+ [Golgi apparatus] + UDP [Golgi apparatus] | several | - | CHPF | -
HMR_7497 | chondroitin sulfate A (GalNAc4S-GlcA) and B (IdoA2S-GalNAc4S), precursor 3 -> chondroitin sulfate B (IdoA2S-GalNAc4S), precursor 4 | Golgi apparatus | - | - | -
arm_HMR_7509: (arm) | chondroitin sulfate B (IdoA2S-GalNAc4S), precursor 4 + PAPS -> pmet_HMR_7509 | Golgi apparatus | - | CHST12 or CHST14 or CHST11 | -
HMR_7509No1: (No1) | 55.5556 prot_Q9NRB3 [extracellular] + pmet_HMR_7509 [Golgi apparatus] -> chondroitin sulfate B (IdoA2S-GalNAc4s), precursor 5 [Golgi apparatus] + H+ [Golgi apparatus] + PAP [Golgi apparatus] | several | - | CHST12 | -
arm_HMR_7510: (arm) | chondroitin sulfate B (IdoA2S-GalNAc4s), precursor 5 + PAPS -> pmet_HMR_7510 | Golgi apparatus | - | DSE or UST | -
HMR_7510No1: (No1) | pmet_HMR_7510 [Golgi apparatus] + 2.3148e-08 prot_Q9UL01 [extracellular] -> chondroitin sulfate B - dermatan sulfate (IdoA2S-GalNAc4S) proteoglycan [Golgi apparatus] + H+ [Golgi apparatus] + PAP [Golgi apparatus] | several | - | DSE | -
HMR_7510No2: (No2) | 0.00053419 prot_Q9Y2C2 [extracellular] + pmet_HMR_7510 [Golgi apparatus] -> chondroitin sulfate B - dermatan sulfate (IdoA2S-GalNAc4S) proteoglycan [Golgi apparatus] + H+ [Golgi apparatus] + PAP [Golgi apparatus] | several | - | UST | -
HMR_7509No2: (No2) | 0.00053419 prot_Q8NCH0 [extracellular] + pmet_HMR_7509 [Golgi apparatus] -> chondroitin sulfate B (IdoA2S-GalNAc4s), precursor 5 [Golgi apparatus] + H+ [Golgi apparatus] + PAP [Golgi apparatus] | several | - | CHST14 | -
HMR_7509No3: (No3) | 55.5556 prot_Q9NPF2 [extracellular] + pmet_HMR_7509 [Golgi apparatus] -> chondroitin sulfate B (IdoA2S-GalNAc4s), precursor 5 [Golgi apparatus] + H+ [Golgi apparatus] + PAP [Golgi apparatus] | several | - | CHST11 | -
arm_HMR_7498: (arm) | chondroitin sulfate A (GalNAc4S-GlcA) and B (IdoA2S-GalNAc4S), precursor 3 + PAPS -> pmet_HMR_7498 | Golgi apparatus | - | CHST12 or CHST14 or CHST11 | -
HMR_7498No1: (No1) | 55.5556 prot_Q9NRB3 [extracellular] + pmet_HMR_7498 [Golgi apparatus] -> chondroitin sulfate A (GalNAc4S-GlcA) proteoglycan [Golgi apparatus] + H+ [Golgi apparatus] + PAP [Golgi apparatus] | several | - | CHST12 | -
HMR_7498No2: (No2) | 0.00053419 prot_Q8NCH0 [extracellular] + pmet_HMR_7498 [Golgi apparatus] -> chondroitin sulfate A (GalNAc4S-GlcA) proteoglycan [Golgi apparatus] + H+ [Golgi apparatus] + PAP [Golgi apparatus] | several | - | CHST14 | -
HMR_7498No3: (No3) | 55.5556 prot_Q9NPF2 [extracellular] + pmet_HMR_7498 [Golgi apparatus] -> chondroitin sulfate A (GalNAc4S-GlcA) proteoglycan [Golgi apparatus] + H+ [Golgi apparatus] + PAP [Golgi apparatus] | several | - | CHST11 | -
HMR_7496No2: (No2) | 0.002451 prot_Q86X52 [extracellular] + pmet_HMR_7496 [Golgi apparatus] -> chondroitin sulfate A (GalNAc4S-GlcA) and B (IdoA2S-GalNAc4S), precursor 3 [Golgi apparatus] + H+ [Golgi apparatus] + UDP [Golgi apparatus] | several | - | CHSY1 | -
HMR_7496No3: (No3) | 0.00029869 prot_Q8N6G5 [extracellular] + pmet_HMR_7496 [Golgi apparatus] -> chondroitin sulfate A (GalNAc4S-GlcA) and B (IdoA2S-GalNAc4S), precursor 3 [Golgi apparatus] + H+ [Golgi apparatus] + UDP [Golgi apparatus] | several | - | CSGALNACT2 | -
HMR_7495No2: (No2) | 0.002451 prot_Q8IZ52 [extracellular] + pmet_HMR_7495 [Golgi apparatus] -> chondroitin sulfate A (GalNAc4S-GlcA) and B (IdoA2S-GalNAc4S), precursor 2 [Golgi apparatus] + H+ [Golgi apparatus] + UDP [Golgi apparatus] | several | - | CHPF | -
HMR_7495No3: (No3) | 0.002451 prot_Q86X52 [extracellular] + pmet_HMR_7495 [Golgi apparatus] -> chondroitin sulfate A (GalNAc4S-GlcA) and B (IdoA2S-GalNAc4S), precursor 2 [Golgi apparatus] + H+ [Golgi apparatus] + UDP [Golgi apparatus] | several | - | CHSY1 | -
HMR_7491No2: (No2) | pmet_HMR_7491 [Golgi apparatus] + 0.00053419 prot_Q8NCH0 [extracellular] -> chondroitin sulfate A (GalNAc4S-GlcA), B (IdoA2S-GalNAc4S), and E (GalNAc4,6diS-GlcA), precursor 1 [Golgi apparatus] + 2 H+ [Golgi apparatus] + 2 PAP [Golgi apparatus] | several | - | CHST14 | -
HMR_7491No3: (No3) | pmet_HMR_7491 [Golgi apparatus] + 55.5556 prot_Q9NPF2 [extracellular] -> chondroitin sulfate A (GalNAc4S-GlcA), B (IdoA2S-GalNAc4S), and E (GalNAc4,6diS-GlcA), precursor 1 [Golgi apparatus] + 2 H+ [Golgi apparatus] + 2 PAP [Golgi apparatus] | several | - | CHST11 | -
arm_HMR_7519: (arm) | chondroitin sulfate precursor (GalNAc-GlcA-(Gal)2-Xyl-L-Ser (protein)) + 2 PAPS -> pmet_HMR_7519 | Golgi apparatus | - | CHST3 or CHST7 or CHST15 | -
HMR_7519No1: (No1) | pmet_HMR_7519 [Golgi apparatus] + 1.0769 prot_Q7LGC8 [extracellular] -> chondroitin sulfate C (GalNAc6S-GlcA) and D (GlcNAc6S-GlcA2S), precursor 1 [Golgi apparatus] + 2 H+ [Golgi apparatus] + 2 PAP [Golgi apparatus] | several | - | CHST3 | -
arm_HMR_7520: (arm) | chondroitin sulfate C (GalNAc6S-GlcA) and D (GlcNAc6S-GlcA2S), precursor 1 + UDP-glucuronate -> pmet_HMR_7520 | Golgi apparatus | - | CHPF2 or CHPF or CHSY1 | -
HMR_7520No1: (No1) | 5.0875e-08 prot_Q9P2E5 [extracellular] + pmet_HMR_7520 [Golgi apparatus] -> chondroitin sulfate C (GalNAc6S-GlcA), precursor 2 [Golgi apparatus] + H+ [Golgi apparatus] + UDP [Golgi apparatus] | several | - | CHPF2 | -
arm_HMR_7521: (arm) | chondroitin sulfate C (GalNAc6S-GlcA), precursor 2 + UDP-N-acetylglucosamine -> pmet_HMR_7521 | Golgi apparatus | - | CHPF or CHSY1 or CSGALNACT2 | -
HMR_7521No1: (No1) | 0.002451 prot_Q8IZ52 [extracellular] + pmet_HMR_7521 [Golgi apparatus] -> chondroitin sulfate C (GalNAc6S-GlcA), precursor 3 [Golgi apparatus] + H+ [Golgi apparatus] + UDP [Golgi apparatus] | several | - | CHPF | -
arm_HMR_7522: (arm) | chondroitin sulfate C (GalNAc6S-GlcA), precursor 3 + PAPS -> pmet_HMR_7522 | Golgi apparatus | - | CHST3 or CHST7 or CHST15 | -
HMR_7522No1: (No1) | 1.0769 prot_Q7LGC8 [extracellular] + pmet_HMR_7522 [Golgi apparatus] -> chondroitin sulfate C (GalNAc6S-GlcA) proteoglycan [Golgi apparatus] + H+ [Golgi apparatus] + PAP [Golgi apparatus] | several | - | CHST3 | -
HMR_7522No2: (No2) | 1.0769 prot_Q9NS84 [extracellular] + pmet_HMR_7522 [Golgi apparatus] -> chondroitin sulfate C (GalNAc6S-GlcA) proteoglycan [Golgi apparatus] + H+ [Golgi apparatus] + PAP [Golgi apparatus] | several | - | CHST7 | -
HMR_7522No3: (No3) | 0.00053419 prot_Q7LFX5 [extracellular] + pmet_HMR_7522 [Golgi apparatus] -> chondroitin sulfate C (GalNAc6S-GlcA) proteoglycan [Golgi apparatus] + H+ [Golgi apparatus] + PAP [Golgi apparatus] | several | - | CHST15 | -
HMR_7521No2: (No2) | 0.002451 prot_Q86X52 [extracellular] + pmet_HMR_7521 [Golgi apparatus] -> chondroitin sulfate C (GalNAc6S-GlcA), precursor 3 [Golgi apparatus] + H+ [Golgi apparatus] + UDP [Golgi apparatus] | several | - | CHSY1 | -
HMR_7521No3: (No3) | 0.00029869 prot_Q8N6G5 [extracellular] + pmet_HMR_7521 [Golgi apparatus] -> chondroitin sulfate C (GalNAc6S-GlcA), precursor 3 [Golgi apparatus] + H+ [Golgi apparatus] + UDP [Golgi apparatus] | several | - | CSGALNACT2 | -
HMR_7520No2: (No2) | 0.002451 prot_Q8IZ52 [extracellular] + pmet_HMR_7520 [Golgi apparatus] -> chondroitin sulfate C (GalNAc6S-GlcA), precursor 2 [Golgi apparatus] + H+ [Golgi apparatus] + UDP [Golgi apparatus] | several | - | CHPF | -
HMR_7520No3: (No3) | 0.002451 prot_Q86X52 [extracellular] + pmet_HMR_7520 [Golgi apparatus] -> chondroitin sulfate C (GalNAc6S-GlcA), precursor 2 [Golgi apparatus] + H+ [Golgi apparatus] + UDP [Golgi apparatus] | several | - | CHSY1 | -
HMR_7534No1: (No1) | chondroitin sulfate C (GalNAc6S-GlcA) and D (GlcNAc6S-GlcA2S), precursor 1 [Golgi apparatus] + PAPS [Golgi apparatus] + 0.00053419 prot_Q9Y2C2 [extracellular] -> chondroitin sulfate D (GlcNAc6S-GlcA2S) precursor 2 [Golgi apparatus] + H+ [Golgi apparatus] + PAP [Golgi apparatus] | several | - | UST | -
arm_HMR_7535: (arm) | chondroitin sulfate D (GlcNAc6S-GlcA2S) precursor 2 + UDP-glucuronate -> pmet_HMR_7535 | Golgi apparatus | - | CHPF2 or CHPF or CHSY1 | -
HMR_7535No1: (No1) | 5.0875e-08 prot_Q9P2E5 [extracellular] + pmet_HMR_7535 [Golgi apparatus] -> chondroitin sulfate D (GlcNAc6S-GlcA2S), precursor 3 [Golgi apparatus] + H+ [Golgi apparatus] + UDP [Golgi apparatus] | several | - | CHPF2 | -
arm_HMR_7536: (arm) | chondroitin sulfate D (GlcNAc6S-GlcA2S), precursor 3 + UDP-N-acetylglucosamine -> pmet_HMR_7536 | Golgi apparatus | - | CHPF or CHSY1 or CSGALNACT2 | -
HMR_7536No1: (No1) | 0.002451 prot_Q8IZ52 [extracellular] + pmet_HMR_7536 [Golgi apparatus] -> chondroitin sulfate D (GlcNAc6S-GlcA2S), precursor 4 [Golgi apparatus] + H+ [Golgi apparatus] + UDP [Golgi apparatus] | several | - | CHPF | -
arm_HMR_7537: (arm) | chondroitin sulfate D (GlcNAc6S-GlcA2S), precursor 4 + PAPS -> pmet_HMR_7537 | Golgi apparatus | - | CHST3 or CHST7 or CHST15 | -
HMR_7537No1: (No1) | 1.0769 prot_Q7LGC8 [extracellular] + pmet_HMR_7537 [Golgi apparatus] -> chondroitin sulfate D (GlcNAc6S-GlcA2S), precursor 5 [Golgi apparatus] + H+ [Golgi apparatus] + PAP [Golgi apparatus] | several | - | CHST3 | -
HMR_7538No1: (No1) | chondroitin sulfate D (GlcNAc6S-GlcA2S), precursor 5 [Golgi apparatus] + PAPS [Golgi apparatus] + 0.00053419 prot_Q9Y2C2 [extracellular] -> chondroitin sulfate D (GlcNAc6S-GlcA2S) proteoglycan [Golgi apparatus] + H+ [Golgi apparatus] + PAP [Golgi apparatus] | several | - | UST | -
HMR_7537No2: (No2) | 1.0769 prot_Q9NS84 [extracellular] + pmet_HMR_7537 [Golgi apparatus] -> chondroitin sulfate D (GlcNAc6S-GlcA2S), precursor 5 [Golgi apparatus] + H+ [Golgi apparatus] + PAP [Golgi apparatus] | several | - | CHST7 | -
HMR_7537No3: (No3) | 0.00053419 prot_Q7LFX5 [extracellular] + pmet_HMR_7537 [Golgi apparatus] -> chondroitin sulfate D (GlcNAc6S-GlcA2S), precursor 5 [Golgi apparatus] + H+ [Golgi apparatus] + PAP [Golgi apparatus] | several | - | CHST15 | -
HMR_7536No2: (No2) | 0.002451 prot_Q86X52 [extracellular] + pmet_HMR_7536 [Golgi apparatus] -> chondroitin sulfate D (GlcNAc6S-GlcA2S), precursor 4 [Golgi apparatus] + H+ [Golgi apparatus] + UDP [Golgi apparatus] | several | - | CHSY1 | -
HMR_7536No3: (No3) | 0.00029869 prot_Q8N6G5 [extracellular] + pmet_HMR_7536 [Golgi apparatus] -> chondroitin sulfate D (GlcNAc6S-GlcA2S), precursor 4 [Golgi apparatus] + H+ [Golgi apparatus] + UDP [Golgi apparatus] | several | - | CSGALNACT2 | -
HMR_7535No2: (No2) | 0.002451 prot_Q8IZ52 [extracellular] + pmet_HMR_7535 [Golgi apparatus] -> chondroitin sulfate D (GlcNAc6S-GlcA2S), precursor 3 [Golgi apparatus] + H+ [Golgi apparatus] + UDP [Golgi apparatus] | several | - | CHPF | -
HMR_7535No3: (No3) | 0.002451 prot_Q86X52 [extracellular] + pmet_HMR_7535 [Golgi apparatus] -> chondroitin sulfate D (GlcNAc6S-GlcA2S), precursor 3 [Golgi apparatus] + H+ [Golgi apparatus] + UDP [Golgi apparatus] | several | - | CHSY1 | -
HMR_7519No2: (No2) | 1.0769 prot_Q9NS84 [extracellular] + pmet_HMR_7519 [Golgi apparatus] -> chondroitin sulfate C (GalNAc6S-GlcA) and D (GlcNAc6S-GlcA2S), precursor 1 [Golgi apparatus] + 2 H+ [Golgi apparatus] + 2 PAP [Golgi apparatus] | several | - | CHST7 | -
HMR_7519No3: (No3) | pmet_HMR_7519 [Golgi apparatus] + 0.00053419 prot_Q7LFX5 [extracellular] -> chondroitin sulfate C (GalNAc6S-GlcA) and D (GlcNAc6S-GlcA2S), precursor 1 [Golgi apparatus] + 2 H+ [Golgi apparatus] + 2 PAP [Golgi apparatus] | several | - | CHST15 | -
arm_HMR_7207: (arm) | 3-beta-D-glucuronosyl-3-beta-D-galactosyl-4-beta-D-galactosyl-O-beta-D-xylosylprotein + UDP-N-acetylglucosamine -> pmet_HMR_7207 | Golgi apparatus | - | EXTL3 or EXTL2 | -
HMR_7207No1: (No1) | pmet_HMR_7207 [Golgi apparatus] + 0.00029869 prot_O43909 [extracellular] -> H+ [Golgi apparatus] + heparan sulfate, precursor 1 [Golgi apparatus] + UDP [Golgi apparatus] | several | - | EXTL3 | -
HMR_7208No1: (No1) | heparan sulfate, precursor 1 [Golgi apparatus] + UDP-glucuronate [Golgi apparatus] + 5.0875e-08 prot_Q16394 [extracellular] + 5.0875e-08 prot_Q93063 [extracellular] -> H+ [Golgi apparatus] + heparan sulfate, precursor 2 [Golgi apparatus] + UDP [Golgi apparatus] | several | - | EXT2 and EXT1 | -
arm_HMR_7209: (arm) | heparan sulfate, precursor 2 + UDP-N-acetylglucosamine -> pmet_HMR_7209 | Golgi apparatus | - | (EXT2 and EXT1) or EXTL3 | -
HMR_7209No1: (No1) | 0.00029869 prot_Q16394 [extracellular] + 0.00029869 prot_Q93063 [extracellular] + pmet_HMR_7209 [Golgi apparatus] -> H+ [Golgi apparatus] + heparan sulfate, precursor 3 [Golgi apparatus] + UDP [Golgi apparatus] | several | - | EXT2 and EXT1 | -
HMR_7210No1: (No1) | heparan sulfate, precursor 3 [Golgi apparatus] + UDP-glucuronate [Golgi apparatus] + 5.0875e-08 prot_Q16394 [extracellular] + 5.0875e-08 prot_Q93063 [extracellular] -> H+ [Golgi apparatus] + heparan sulfate, precursor 4 [Golgi apparatus] + UDP [Golgi apparatus] | several | - | EXT2 and EXT1 | -
arm_HMR_7211: (arm) | heparan sulfate, precursor 4 + UDP-N-acetylglucosamine -> pmet_HMR_7211 | Golgi apparatus | - | (EXT2 and EXT1) or EXTL3 | -
HMR_7211No1: (No1) | 0.00029869 prot_Q16394 [extracellular] + 0.00029869 prot_Q93063 [extracellular] + pmet_HMR_7211 [Golgi apparatus] -> H+ [Golgi apparatus] + heparan sulfate, precursor 5 [Golgi apparatus] + UDP [Golgi apparatus] | several | - | EXT2 and EXT1 | -
HMR_7212No1: (No1) | heparan sulfate, precursor 5 [Golgi apparatus] + UDP-glucuronate [Golgi apparatus] + 5.0875e-08 prot_Q16394 [extracellular] + 5.0875e-08 prot_Q93063 [extracellular] -> H+ [Golgi apparatus] + heparan sulfate, precursor 6 [Golgi apparatus] + UDP [Golgi apparatus] | several | - | EXT2 and EXT1 | -
arm_HMR_7213: (arm) | heparan sulfate, precursor 6 + UDP-N-acetylglucosamine -> pmet_HMR_7213 | Golgi apparatus | - | (EXT2 and EXT1) or EXTL3 | -
HMR_7213No1: (No1) | 0.00029869 prot_Q16394 [extracellular] + 0.00029869 prot_Q93063 [extracellular] + pmet_HMR_7213 [Golgi apparatus] -> H+ [Golgi apparatus] + heparan sulfate, precursor 7 [Golgi apparatus] + UDP [Golgi apparatus] | several | - | EXT2 and EXT1 | -
HMR_7214No1: (No1) | heparan sulfate, precursor 7 [Golgi apparatus] + UDP-glucuronate [Golgi apparatus] + 5.0875e-08 prot_Q16394 [extracellular] + 5.0875e-08 prot_Q93063 [extracellular] -> H+ [Golgi apparatus] + heparan sulfate, precursor 8 [Golgi apparatus] + UDP [Golgi apparatus] | several | - | EXT2 and EXT1 | -
arm_HMR_7215: (arm) | heparan sulfate, precursor 8 + UDP-N-acetylglucosamine -> pmet_HMR_7215 | Golgi apparatus | - | (EXT2 and EXT1) or EXTL3 | -
HMR_7215No1: (No1) | 0.00029869 prot_Q16394 [extracellular] + 0.00029869 prot_Q93063 [extracellular] + pmet_HMR_7215 [Golgi apparatus] -> H+ [Golgi apparatus] + heparan sulfate, precursor 9 [Golgi apparatus] + UDP [Golgi apparatus] | several | - | EXT2 and EXT1 | -
arm_HMR_7216: (arm) | 4 H2O + heparan sulfate, precursor 9 + 4 PAPS -> pmet_HMR_7216 | Golgi apparatus | - | NDST1 or NDST2 | -
HMR_7216No1: (No1) | 8.8113e-05 prot_P52848 [extracellular] + pmet_HMR_7216 [Golgi apparatus] -> 4 acetate [Golgi apparatus] + 4 H+ [Golgi apparatus] + heparan sulfate, precursor 10 [Golgi apparatus] + 4 PAP [Golgi apparatus] | several | - | NDST1 | -
HMR_7217No1: (No1) | heparan sulfate, precursor 10 [Golgi apparatus] + 4.4803e-07 prot_O94923 [extracellular] -> heparan sulfate, precursor 11 [Golgi apparatus] | several | - | GLCE | -
HMR_7218No1: (No1) | heparan sulfate, precursor 11 [Golgi apparatus] + 2 PAPS [Golgi apparatus] + 0.00053419 prot_Q7LGA3 [extracellular] -> 2 H+ [Golgi apparatus] + heparan sulfate, precursor 12 [Golgi apparatus] + 2 PAP [Golgi apparatus] | several | - | HS2ST1 | -
HMR_7219No1: (No1) | heparan sulfate, precursor 12 [Golgi apparatus] + 3 PAPS [Golgi apparatus] + 0.00053419 prot_O60243 [extracellular] -> 3 H+ [Golgi apparatus] + heparan sulfate, precursor 13 [Golgi apparatus] + 3 PAP [Golgi apparatus] | several | - | HS6ST1 | -
HMR_7216No2: (No2) | 8.8113e-05 prot_P52849 [extracellular] + pmet_HMR_7216 [Golgi apparatus] -> 4 acetate [Golgi apparatus] + 4 H+ [Golgi apparatus] + heparan sulfate, precursor 10 [Golgi apparatus] + 4 PAP [Golgi apparatus] | several | - | NDST2 | -
HMR_7215No2: (No2) | 0.00029869 prot_O43909 [extracellular] + pmet_HMR_7215 [Golgi apparatus] -> H+ [Golgi apparatus] + heparan sulfate, precursor 9 [Golgi apparatus] + UDP [Golgi apparatus] | several | - | EXTL3 | -
HMR_7213No2: (No2) | 0.00029869 prot_O43909 [extracellular] + pmet_HMR_7213 [Golgi apparatus] -> H+ [Golgi apparatus] + heparan sulfate, precursor 7 [Golgi apparatus] + UDP [Golgi apparatus] | several | - | EXTL3 | -
HMR_7211No2: (No2) | 0.00029869 prot_O43909 [extracellular] + pmet_HMR_7211 [Golgi apparatus] -> H+ [Golgi apparatus] + heparan sulfate, precursor 5 [Golgi apparatus] + UDP [Golgi apparatus] | several | - | EXTL3 | -
HMR_7209No2: (No2) | 0.00029869 prot_O43909 [extracellular] + pmet_HMR_7209 [Golgi apparatus] -> H+ [Golgi apparatus] + heparan sulfate, precursor 3 [Golgi apparatus] + UDP [Golgi apparatus] | several | - | EXTL3 | -
HMR_7207No2: (No2) | pmet_HMR_7207 [Golgi apparatus] + 0.00029869 prot_Q9UBQ6 [extracellular] -> H+ [Golgi apparatus] + heparan sulfate, precursor 1 [Golgi apparatus] + UDP [Golgi apparatus] | several | - | EXTL2 | -